One subsystem of JX_bin_6_pep (JianfengLiu1/Biohydrogen_GEMs_iMeta), a genome-scale metabolic model of an organism or community that the file does not name: 4 reactions.
The model file names no subsystems; reactions are grouped by the subsystem or pathway that their identifiers have in BiGG, VMH, KEGG or MetaCyc, so a group may be only a fragment of its pathway.

- N-Acetylneuraminate [extracellular space] ⇌ N-Acetylneuraminate [periplasm]. N-acetylneuraminate transport via diffusion (extracellular to periplasm), no gene assigned. Rhea 28991, 28992; MetaNetX MNXR95292.
- Cellulose (n=4 repeating units) [periplasm] → Cellulose (n=4 repeating units) [extracellular space]. Cellulose export system, no gene assigned.
- Carbon monoxide [extracellular space] ⇌ Carbon monoxide [periplasm]. Co transport via diffusion (extracellular to periplasm), spontaneous (no gene). MetaNetX MNXR96863.
- FAD [periplasm] ⇌ FAD [extracellular space]. FAD transport, outer membrane, no gene assigned.

Subsystem: Transport, Outer Membrane